36809.583 (emmamglass/ProbioticsAndWomensHealth): phytyl diphosphate biosynthesis
Organism: Mycobacteroides abscessus
3 reactions and 2 genes.
The model file names no subsystems; reactions are grouped by the subsystem or pathway that their identifiers have in BiGG, VMH, KEGG or MetaCyc, so a group may be only a fragment of its pathway.
Identifiers like abaw:D5400_05075 are KEGG genes, often of other species, which seem to stand in for this genome's matching genes.

- NADPH + H+ + Geranylgeranyl diphosphate <=> Dihydrogeranylgeranyl diphosphate + NADP in the cytosol. RXN-7658 (EC 1.3.1.-), encoded by abaw:D5400_05075 or tmb:Thimo_0922.
- NADPH + H+ + Dihydrogeranylgeranyl diphosphate <=> NADP + Tetrahydrogeranylgeranyl diphosphate in the cytosol. RXN-7659 (EC 1.3.1.-), encoded by abaw:D5400_05075 or tmb:Thimo_0922.
- Tetrahydrogeranylgeranyl diphosphate + NADPH + H+ <=> NADP + Phytyl diphosphate in the cytosol. RXN-7660 (EC 1.3.1.-), encoded by abaw:D5400_05075 or tmb:Thimo_0922.